fatty acid beta-oxidation II (peroxisome) in an organism or community that the file does not name
Subsystem of metaCycRxns (SysBioChalmers/RAVEN), a genome-scale metabolic model of an organism or community that the file does not name. It holds 5 reactions.

reaction | equation | compartment | EC | gene rule | PMID
2,3,4-saturated fatty acyl-CoA synthetase | ATP + CoA + CPD66-39 -> AMP + PPi + Saturated-Fatty-Acyl-CoA | several | - | - | -
acyl-CoA oxidase (octadecanoyl-CoA), peroxisomal | O2 + Saturated-Fatty-Acyl-CoA -> H2O2 + trans-2,3-dehydroacyl-CoA | several | 1.3.3.6 | - | -
(3S)-3-hydroxyacyl-CoA hydro-lyase | trans-2,3-dehydroacyl-CoA + H2O -> (3S)-3-hydroxyacyl-CoA | several | 4.2.1.17 | - | -
(S)-3-hydroxyacyl-CoA:NAD+ oxidoreductase | (3S)-3-hydroxyacyl-CoA + NAD -> 3-KETOACYL-COA + NADH + H+ | several | 1.1.1.35 | - | -
2-methylacetoacetyl-CoA thiolase [misleading] | 3-KETOACYL-COA + CoA -> Acetyl-CoA + Saturated-Fatty-Acyl-CoA | several | 2.3.1.16 | - | -